One subsystem of SRR9206077.asm1 (Gibbons-Lab/2021_microbiome_course_data), a genome-scale metabolic model of an organism or community that the file does not name: 8 reactions and 16 genes.
The model file names no subsystems; reactions are grouped by the subsystem or pathway that their identifiers have in BiGG, VMH, KEGG or MetaCyc, so a group may be only a fragment of its pathway.

- L-Glutamine + H2O → L-Glutamate + Ammonium in the periplasm. Glutaminase (EC 1.4.1.13, 1.4.7.1, 3.5.1.2, 3.5.1.38, 4.3.3.6, 6.3.4.2, 6.3.5.2, 6.3.5.4, 6.3.5.5), encoded by k141_15_41 or k141_67_6.
- ATP + L-Glutamate + Ammonium → ADP + L-Glutamine + H+ + Phosphate in the cytosol. Glutamine synthetase (EC 6.3.1.2), encoded by k141_43_293.
- L-Glutamine + H2O → L-Glutamate + Ammonium in the cytosol. Glutaminase (EC 1.4.1.13, 1.4.7.1, 3.5.1.2, 3.5.1.38, 4.3.3.6, 6.3.4.2, 6.3.5.2, 6.3.5.4, 6.3.5.5), encoded by k141_109_15 or k141_132_36 or k141_15_47 or k141_29_9 or k141_40_56 or k141_51_19 or k141_51_20 or k141_67_6.
- L-Glutamate + H+ → 4-Aminobutanoate + CO2 in the cytosol. Glutamate Decarboxylase (EC 4.1.1.15), encoded by k141_110_24 or k141_40_55.
- L-Glutamate + H2O + NAD+ ⇌ 2-Oxoglutarate + H+ + NADH + Ammonium in the cytosol. Glutamate dehydrogenase  NAD (EC 1.4.1.2, 1.4.1.3, 1.4.1.4), encoded by k141_26_10.
- L-Glutamate + H2O + NADP+ ⇌ 2-Oxoglutarate + H+ + NADPH + Ammonium in the cytosol. Glutamate dehydrogenase (NADP) (EC 1.4.1.13, 1.4.1.3, 1.4.1.4), encoded by k141_26_10 or (k141_132_36 and k141_51_23).
- 2-Oxoglutarate + L-Glutamine + H+ + NADH → 2 L-Glutamate + NAD+ in the cytosol. Glutamate synthase  NADH2 (EC 1.4.1.14), encoded by k141_132_36 or k141_51_23 or k141_82_23 or (k141_51_23 and k141_51_24).
- 2-Oxoglutarate + L-Glutamine + H+ + NADPH → 2 L-Glutamate + NADP+ in the cytosol. Glutamate synthase (NADPH) (EC 1.4.1.13), encoded by k141_132_36 or k141_51_23 or k141_82_23 or (k141_132_36 and k141_51_23) or (k141_51_23 and k141_51_24).

Subsystem: Glutamate metabolism